Cardiolipin Biosynthesis CL(12:0/a-13:0/i-17:0/i-20:0) (PW268210)

Organism: Mus musculus
Category: Metabolic
Propagated by homology from PW193720

Description:
Cardiolipin (CL) is an important component of the inner mitochondrial membrane where it constitutes about 20% of the total lipid composition. It is essential for the optimal function of numerous enzymes that are involved in mitochondrial energy metabolism (Wikipedia). Cardiolipin biosynthesis occurs mainly in the mitochondria, but there also exists an alternative synthesis route for CDP-diacylglycerol that takes place in the endoplasmic reticulum. This second route may supplement this pathway. All membrane-localized enzymes are coloured dark green in the image. First, dihydroxyacetone phosphate (or glycerone phosphate) from glycolysis is used by the cytosolic enzyme glycerol-3-phosphate dehydrogenase [NAD(+)] to synthesize sn-glycerol 3-phosphate. Second, the mitochondrial outer membrane enzyme glycerol-3-phosphate acyltransferase esterifies an acyl-group to the sn-1 position of sn-glycerol 3-phosphate to form 1-acyl-sn-glycerol 3-phosphate (lysophosphatidic acid or LPA). Third, the enzyme 1-acyl-sn-glycerol-3-phosphate acyltransferase converts LPA into phosphatidic acid (PA or 1,2-diacyl-sn-glycerol 3-phosphate) by esterifying an acyl-group to the sn-2 position of the glycerol backbone. PA is then transferred to the inner mitochondrial membrane to continue cardiolipin synthesis. Fourth, magnesium-dependent phosphatidate cytidylyltransferase catalyzes the conversion of PA into CDP-diacylglycerol. Fifth, CDP-diacylglycerol--glycerol-3-phosphate 3-phosphatidyltransferase synthesizes phosphatidylglycerophosphate (PGP). Sixth, phosphatidylglycerophosphatase and protein-tyrosine phosphatase dephosphorylates PGP to form phosphatidylglycerol (PG). Last, cardiolipin synthase catalyzes the synthesis of cardiolipin by transferring a phosphatidyl group from a second CDP-diacylglycerol to PG. It requires a divalent metal cation cofactor.

Proteins:
Glycerol-3-phosphate dehydrogenase [NAD(+)], cytoplasmic (Gpd1, P13707); Glycerol-3-phosphate dehydrogenase [NAD(+)], cytoplasmic (Gpd1, Q5DTS5); 1-Acyl-sn-glycerol-3-phosphate acyltransferase epsilon (Agpat5, Q9D1E8); 1-acyl-sn-glycerol-3-phosphate acyltransferase epsilon (Agpat5, Q8CGN6); Phosphatidate cytidylyltransferase 2 (Cds2, Q99L43); Phosphatidate cytidylyltransferase 2 (Cds2, Q6NSU1); CDP-diacylglycerol--glycerol-3-phosphate 3-phosphatidyltransferase, mitochondrial (Pgs1, Q8BHF7); CDP-diacylglycerol--glycerol-3-phosphate 3-phosphatidyltransferase, mitochondrial (Pgs1, Q8R4R7); Phosphatidylglycerophosphatase and protein-tyrosine phosphatase 1 (Ptpmt1, Q66GT5); Phosphatidylglycerophosphatase and protein-tyrosine phosphatase 1 (Ptpmt1, Q9D622); Glycerol-3-phosphate acyltransferase; Cardiolipin synthase

Genes in the diagram:
Gpam, Crls1

Metabolites:
Anteisotridecanoyl-CoA; CDP-DG(i-17:0/i-20:0); Coenzyme A; Cytidine monophosphate; Cytidine triphosphate; Dihydroxyacetone phosphate; Glycerol 3-phosphate; Hydrogen Ion; Lauroyl-CoA; LysoPA(12:0/0:0); NAD; NADH; PG(16:0/16:0); Phosphate; Pyrophosphate; Water

Reactions among these elements:
1. Dihydroxyacetone phosphate + NADH => Glycerol 3-phosphate + NAD; enzyme: Glycerol-3-phosphate dehydrogenase [NAD(+)], cytoplasmic (Gpd1)
2. Lauroyl-CoA + Glycerol 3-phosphate => Coenzyme A + LysoPA(12:0/0:0); enzyme: Glycerol-3-phosphate acyltransferase (Gpam), glycerol-3-phosphate acyltransferase